Generated by homology with MetaCyc database (JunGeng/Microbiota-D3): mevalonate pathway II (archaea)
Organism: Streptococcus mutans UA159
3 reactions and 3 genes.

1. isopentenyl-diphosphate Delta-isomerase;isopentenyl-diphosphate delta-isomerase;isopentenyl diphosphate isomerase;isopentenyl pyrophosphate isomerase;IPP isomerase (IPPISOM-RXN), EC 5.3.3.2
   isopentenyl diphosphate <=> dimethylallyl diphosphate  (system)
   Genes: NP_721338.1

2. hydroxymethylglutaryl CoA synthase;hydroxymethylglutaryl-CoA synthase;hydroxymethyl glutaryl-CoA synthase (HYDROXYMETHYLGLUTARYL-COA-SYNTHASE-RXN), EC 2.3.3.10
   acetoacetyl-CoA + acetyl-CoA + H2O <=> (S)-3-hydroxy-3-methylglutaryl-CoA + coenzyme A + H+  (system)
   Genes: NP_721342.1

3. mevalonate kinase (MEVALONATE-KINASE-RXN), EC 2.7.1.36
   ATP + (R)-mevalonate <=> ADP + (R)-mevalonate 5-phosphate + H+  (system)
   Genes: NP_720650.1